Pathway: Metabolic pathways - Alteromonas macleodii English Channel 673 (part 9 of 9)
KEGG pathway amg01100
Organism: Alteromonas macleodii English Channel 673 (Prokaryotes > Bacteria > other Gammaproteobacteria > Alteromonas)
The steps and any description are KEGG's general ones. This genome's genes are matched to them by orthology.

## Other genes on the map
* AMEC673_15915: L-lactate dehydrogenase [K29125; EC 1.1.5.15]

## Modules complete in this genome
* Valine/isoleucine biosynthesis, pyruvate => valine / 2-oxobutanoate => isoleucine (M00019)
* Serine biosynthesis, glycerate-3P => serine (M00020)
* Cysteine biosynthesis, serine => cysteine (M00021)
* Shikimate pathway, phosphoenolpyruvate + erythrose-4P => chorismate (M00022)
* Tryptophan biosynthesis, chorismate => tryptophan (M00023)
* Riboflavin biosynthesis, plants and bacteria, GTP => riboflavin/FMN/FAD (M00125)
* Tetrahydrofolate biosynthesis, GTP => THF (M00126)
* Histidine biosynthesis, PRPP => histidine (M00026)
* De novo purine biosynthesis, PRPP + glutamine => IMP (M00048)
* Adenine ribonucleotide biosynthesis, IMP => ADP,ATP (M00049)
* Guanine ribonucleotide biosynthesis, IMP => GDP,GTP (M00050)
* Pyrimidine ribonucleotide biosynthesis, UMP => UDP/UTP,CDP/CTP (M00052)
* Cytochrome c oxidase, cbb3-type (M00156)
* Deoxyribonucleotide biosynthesis, ADP/GDP/CDP/UDP => dATP/dGTP/dCTP/dUTP (M00053)
* Leucine degradation, leucine => acetoacetate + acetyl-CoA (M00036)
* beta-Oxidation, acyl-CoA synthesis (M00086)
* CMP-KDO biosynthesis, ribulose-5P => CMP-KDO (M00063)
* Cytochrome bd ubiquinol oxidase (M00153)
* Histidine degradation, histidine => N-formiminoglutamate => glutamate (M00045)
* Succinate dehydrogenase, prokaryotes (M00149)
* Citrate cycle, first carbon oxidation, oxaloacetate => 2-oxoglutarate (M00010)
* Citrate cycle, second carbon oxidation, 2-oxoglutarate => oxaloacetate (M00011)
* Glyoxylate cycle (M00012)
* Glycolysis, core module involving three-carbon compounds (M00002)
* Gluconeogenesis, oxaloacetate => fructose-6P (M00003)
* Pentose phosphate pathway (Pentose phosphate cycle) (M00004)
* PRPP biosynthesis, ribose-5P => PRPP (M00005)
* Pentose phosphate pathway, oxidative phase, glucose-6P => ribulose-5P (M00006)
* Glycolysis (Embden-Meyerhof pathway), glucose => pyruvate (M00001)
* NAD biosynthesis, aspartate => quinolinate => NAD (M00115)
* Ubiquinone biosynthesis, prokaryotes, chorismate (+ polyprenyl-PP) => ubiquinol (M00117)
* Glutathione biosynthesis, glutamate => glutathione (M00118)
* Pentose phosphate pathway, non-oxidative phase, fructose-6P => ribose-5P (M00007)
* Entner-Doudoroff pathway, glucose-6P => glyceraldehyde-3P + pyruvate (M00008)
* Citrate cycle (TCA cycle, Krebs cycle) (M00009)
* Proline biosynthesis, glutamate => proline (M00015)
* Lysine biosynthesis, succinyl-DAP pathway, aspartate => lysine (M00016)
* Threonine biosynthesis, aspartate => homoserine => threonine (M00018)
* Coenzyme A biosynthesis, pantothenate => CoA (M00120)
* Heme biosynthesis, plants and bacteria, glutamate => heme (M00121)
* Biotin biosynthesis, pimeloyl-ACP/CoA => biotin (M00123)
* Pyridoxal phosphate biosynthesis, erythrose-4P => pyridoxal-P (M00124)
* Assimilatory sulfate reduction, sulfate => H2S (M00176)
* Cytochrome bc1 complex respiratory unit (M00151)
* Cytochrome c oxidase, prokaryotes (M00155)
* UDP-Glc biosynthesis, Glc => UDP-Glc (M00549)
* Betaine biosynthesis, choline => betaine (M00555)
* Glycine cleavage system (M00621)
* Galactose degradation, Leloir pathway, galactose => alpha-D-glucose-1P (M00632)
* Cytochrome o ubiquinol oxidase (M00417)
* UDP-Gal biosynthesis, Gal => UDP-Gal (M00554)
* Benzoate degradation, benzoate => catechol / methylbenzoate => methylcatechol (M00551)
* Catechol ortho-cleavage, catechol => 3-oxoadipate (M00568)
* Isoleucine biosynthesis, threonine => 2-oxobutanoate => isoleucine (M00570)
* F-type ATPase, prokaryotes and chloroplasts (M00157)
* Phosphate acetyltransferase-acetate kinase pathway, acetyl-CoA => acetate (M00579)
* Leucine biosynthesis, 2-oxoisovalerate => 2-oxoisocaproate (M00432)
* Fatty acid biosynthesis, initiation (M00082)
* Fatty acid biosynthesis, elongation (M00083)
* CAM (Crassulacean acid metabolism), dark (M00168)
* Pyruvate oxidation, pyruvate => acetyl-CoA (M00307)
* beta-Oxidation (M00087)
* Phosphatidylethanolamine (PE) biosynthesis, PA => PS => PE (M00093)
* Siroheme biosynthesis, glutamyl-tRNA => siroheme (M00846)
* Glycogen degradation, glycogen => glucose-6P (M00855)
* dTDP-L-Rha biosynthesis, Glc-1P => dTDP-L-Rha (M00793)
* Glycogen biosynthesis, glucose-1P => glycogen/starch (M00854)
* Lipoic acid biosynthesis, plants and bacteria, octanoyl-ACP => dihydrolipoyl-E2/H (M00881)
* Pyrimidine degradation, uracil => 3-hydroxypropanoate (M00939)
* Proline degradation, proline => glutamate (M00970)
* Guanine ribonucleotide degradation, GMP => Urate (M00959)
* UDP-GlcNAc biosynthesis, prokaryotes, Fru-6P => UDP-GlcNAc (M00909)
* Adenine ribonucleotide degradation, AMP => Urate (M00958)
* UDP-MurNAc biosynthesis, Fru-6P => UDP-MurNAc (M00995)
* UDP-GlcA/GalA biosynthesis, UDP-Glc => UDP-GlcA => UDP-GalA (M00999)
* Methylcitrate cycle (M00982)
* GDP-Man biosynthesis, Fru-6P => GDP-Man (M01000)

## Related pathways
* Glycolysis / Gluconeogenesis; Citrate cycle (TCA cycle); Pentose phosphate pathway; Pentose and glucuronate interconversions; Fructose and mannose metabolism; Galactose metabolism; Ascorbate and aldarate metabolism; Fatty acid biosynthesis; Fatty acid degradation; Ubiquinone and other terpenoid-quinone biosynthesis; Oxidative phosphorylation; Arginine biosynthesis; Purine metabolism; Pyrimidine metabolism; Alanine, aspartate and glutamate metabolism; Glycine, serine and threonine metabolism; Monobactam biosynthesis; Cysteine and methionine metabolism; Valine, leucine and isoleucine degradation; Valine, leucine and isoleucine biosynthesis; Lysine biosynthesis; Lysine degradation; Arginine and proline metabolism; Carbapenem biosynthesis; Histidine metabolism; Tyrosine metabolism; Phenylalanine metabolism; Chlorocyclohexane and chlorobenzene degradation; Benzoate degradation; Fluorobenzoate degradation; Tryptophan metabolism; Phenylalanine, tyrosine and tryptophan biosynthesis; Novobiocin biosynthesis; beta-Alanine metabolism; Taurine and hypotaurine metabolism; Selenocompound metabolism; Cyanoamino acid metabolism; D-Amino acid metabolism; Glutathione metabolism; Starch and sucrose metabolism; Other glycan degradation; Amino sugar and nucleotide sugar metabolism; Streptomycin biosynthesis; Polyketide sugar unit biosynthesis; Acarbose and validamycin biosynthesis; Lipopolysaccharide biosynthesis; O-Antigen nucleotide sugar biosynthesis; O-Antigen repeat unit biosynthesis; Exopolysaccharide biosynthesis; Peptidoglycan biosynthesis; Teichoic acid biosynthesis; Glycerolipid metabolism; Inositol phosphate metabolism; Glycerophospholipid metabolism; Ether lipid metabolism; Arachidonic acid metabolism; alpha-Linolenic acid metabolism; Sphingolipid metabolism; Pyruvate metabolism; Xylene degradation; Toluene degradation; Chloroalkane and chloroalkene degradation; Naphthalene degradation; Aminobenzoate degradation; Glyoxylate and dicarboxylate metabolism; Nitrotoluene degradation; Propanoate metabolism; Styrene degradation; Butanoate metabolism; C5-Branched dibasic acid metabolism; One carbon pool by folate; Methane metabolism; Carbon fixation by Calvin cycle; Other carbon fixation pathways; Thiamine metabolism; Riboflavin metabolism; Vitamin B6 metabolism; Nicotinate and nicotinamide metabolism; Pantothenate and CoA biosynthesis; Biotin metabolism; Lipoic acid metabolism; Folate biosynthesis; Porphyrin metabolism; Terpenoid backbone biosynthesis; Limonene degradation; Pinene, camphor and geraniol degradation; Nitrogen metabolism; Sulfur metabolism; Caprolactam degradation; Degradation of flavonoids; Biosynthesis of various plant secondary metabolites; Biosynthesis of unsaturated fatty acids; Biosynthesis of siderophore group nonribosomal peptides; Biosynthesis of vancomycin group antibiotics
